One subsystem of EMBL GEMs Lactobacillus florum DSM 22689 JCM 16035, a genome-scale metabolic model of Lactobacillus florum DSM 22689 JCM 16035: 10 reactions and 9 genes.
The model file names no subsystems; reactions are grouped by the subsystem or pathway that their identifiers have in BiGG, VMH, KEGG or MetaCyc, so a group may be only a fragment of its pathway.

- L-Aspartate 4-semialdehyde + NADP+ + Phosphate <=> 4-Phospho-L-aspartate + H+ + NADPH in the cytosol. Aspartate-semialdehyde dehydrogenase (EC 1.2.1.11), encoded by WP_009166822.1.
- L-Aspartate + ATP <=> 4-Phospho-L-aspartate + ADP in the cytosol. Aspartate kinase (EC 2.7.2.4), encoded by WP_056961930.1.
- L-Allo-threonine + NADP+ <=> L-2-Amino-3-oxobutanoate + H+ + NADPH in the cytosol. L-allo-threonine dehydrogenase (EC 1.1.1.381), encoded by WP_054690941.1.
- L-Aspartate 4-semialdehyde + Pyruvate => 2,3-Dihydrodipicolinate + H+ + 2 H2O in the cytosol. Dihydrodipicolinate synthase, encoded by WP_009166824.1.
- 2,3-Dihydrodipicolinate + H+ + NADPH => NADP+ + 2,3,4,5-Tetrahydrodipicolinate in the cytosol. Dihydrodipicolinate reductase (NADPH) (EC 1.3.1.26), encoded by WP_009166823.1.
- H2O + Succinyl-CoA + 2,3,4,5-Tetrahydrodipicolinate => CoA + N-Succinyl-2-L-amino-6-oxoheptanedioate in the cytosol. Tetrahydrodipicolinate succinylase (EC 2.3.1.117), no gene assigned.
- 2-Oxoglutarate + N-Succinyl-LL-2,6-diaminoheptanedioate <=> L-Glutamate + N-Succinyl-2-L-amino-6-oxoheptanedioate in the cytosol. Succinyldiaminopimelate transaminase (EC 2.6.1.17), no gene assigned.
- H2O + N-Succinyl-LL-2,6-diaminoheptanedioate => LL-2,6-Diaminoheptanedioate + Succinate in the cytosol. Succinyl-diaminopimelate desuccinylase (EC 3.5.1.18), encoded by WP_035421425.1 or WP_056961409.1.
- LL-2,6-Diaminoheptanedioate <=> Meso-2,6-Diaminoheptanedioate in the cytosol. Diaminopimelate epimerase (EC 5.1.1.7), encoded by WP_054691098.1.
- Meso-2,6-Diaminoheptanedioate + H+ => CO2 + L-Lysine in the cytosol. Diaminopimelate decarboxylase (EC 4.1.1.20), encoded by WP_056961365.1.

Subsystem: Threonine and Lysine Metabolism